iRC1080_updated (Total-RD/BioModTool): Urea degradation
Organism: an organism or community that the file does not name
3 reactions and 2 genes.

1. allophanate hydrolase, mitochondria, EC 3.5.1.54
   Allophanate + 3 H+ + H2O => 2 CO2 + 2 Ammonium  (mitochondria)
   Genes: CRv4_Au5.s8.g14667.t1

2. urea carboxylase, EC 6.3.4.6
   ATP + Bicarbonate + Urea => ADP + Allophanate + 2 H+ + Phosphate  (cytosol)
   Genes: CRv4_Au5.s8.g14666.t1

3. allophanate hydrolase
   Allophanate + 3 H+ + H2O => 2 CO2 + 2 Ammonium  (cytosol)
   Genes: CRv4_Au5.s8.g14667.t1